One subsystem of REL (aakashsur/AG3C), a genome-scale metabolic model of Escherichia coli str. K-12 substr. MG1655: 105 reactions and 74 genes.

1. silver transport out via proton antiport
   H+ [extraorganism] + silver [cytosol] → H+ [cytosol] + silver [extraorganism]
   Genes: cusB [b0574] and cusC [b0572] and cusA [b0575] and cusF [b0573]

2. aerobactin reductase
   2 Aerobactin + Flavin adenine dinucleotide reduced → 2 Fe2+ + 2 aerobactin minus Fe3 + 2 H+ + Flavin adenine dinucleotide oxidized  (cytosol)

3. aerobactin secretion (to periplasm)
   H+ [periplasm] + aerobactin minus Fe3 [cytosol] → H+ [cytosol] + aerobactin minus Fe3 [periplasm]

4. iron (Fe+2) transport out via proton antiport (periplasm)
   H+ [periplasm] + Fe2+ [cytosol] → H+ [cytosol] + Fe2+ [periplasm]
   Genes: fieF [b3915]

5. iron (II) transport via ABC system (periplasm)
   Fe2+ [periplasm] + H2O [cytosol] + ATP [cytosol] → Phosphate [cytosol] + ADP [cytosol] + Fe2+ [cytosol] + H+ [cytosol]
   Genes: feoB [b3409]

6. iron (II) transport in via proton symport (periplasm)
   H+ [periplasm] + Fe2+ [periplasm] → H+ [cytosol] + Fe2+ [cytosol]
   Genes: mntH [b2392]

7. iron (+2) transport in via permease (no H+)
   Fe2+ [periplasm] → Fe2+ [cytosol]
   Genes: zupT [b3040]

8. ferroxidase, EC 1.16.3.1
   4 Fe2+ + O2 + 4 H+ → 4 Fe3+ + 2 H2O  (periplasm)
   Genes: cueO [b0123]

9. iron (III) transport via ABC system (periplasm to cytoplasm), EC 3.6.3.30
   H2O [cytosol] + ATP [cytosol] + Fe3+ [periplasm] → Phosphate [cytosol] + ADP [cytosol] + Fe3+ [cytosol] + H+ [cytosol]

10. aerobactin reductase
   Reduced FMN + 2 Aerobactin → 2 Fe2+ + 2 aerobactin minus Fe3 + 2 H+ + FMN  (cytosol)

11. aerobactin reductase
   Reduced riboflavin + 2 Aerobactin → 2 Fe2+ + 2 aerobactin minus Fe3 + 2 H+ + Riboflavin  (cytosol)

12. aerobactin Fe-loading reaction (spontaneous)
   Fe3+ + aerobactin minus Fe3 → Aerobactin  (extraorganism)
   Genes: none (spontaneous)

13. arsenate reductase, EC 1.20.4.1
   arsenate + 2 Reduced glutathione → Oxidized glutathione + H2O + arsenite  (cytosol)
   Genes: (arsC [b3503]) and (grxB [b1064])

14. calcium (Ca+2) transport out via proton antiport (periplasm)
   Calcium [cytosol] + H+ [periplasm] → Calcium [periplasm] + H+ [cytosol]
   Genes: chaA [b1216]

15. calcium / sodium antiporter (1:1)
   Calcium [cytosol] + Sodium [periplasm] ⇌ Calcium [periplasm] + Sodium [cytosol]
   Genes: yrbG [b3196]

16. chloride transport out via proton antiport (2:1) (periplasm)
   H+ [cytosol] + 2 Chloride [periplasm] → H+ [periplasm] + 2 Chloride [cytosol]
   Genes: (clcB [b1592]) or (clcA [b0155])

17. coprogen(Fe(III)) reductase
   2 coprogen + Flavin adenine dinucleotide reduced → 2 Fe2+ + 2 coprogen unloaded (no Fe(III)) + 2 H+ + Flavin adenine dinucleotide oxidized  (cytosol)

18. coprogen unloaded secretion
   H+ [periplasm] + coprogen unloaded (no Fe(III)) [cytosol] → coprogen unloaded (no Fe(III)) [periplasm] + H+ [cytosol]

19. coprogen unloaded secretion (extracellular)
   H+ [periplasm] + coprogen unloaded (no Fe(III)) [periplasm] → H+ [cytosol] + coprogen unloaded (no Fe(III)) [extraorganism]

20. coprogen Fe-loading reaction (spontaneaous)
   Fe3+ + coprogen unloaded (no Fe(III)) → coprogen  (extraorganism)
   Genes: none (spontaneous)

21. coprogen(Fe(III)) reductase
   2 coprogen + Reduced FMN → 2 Fe2+ + 2 coprogen unloaded (no Fe(III)) + 2 H+ + FMN  (cytosol)

22. coprogen(Fe(III)) reductase
   2 coprogen + Reduced riboflavin → 2 Fe2+ + Riboflavin + 2 H+ + 2 coprogen unloaded (no Fe(III))  (cytosol)

23. Copper (Cu +1) ABC transporter (periplasm), EC 3.6.3.54
   H2O [cytosol] + Cu+ [cytosol] + ATP [cytosol] → Phosphate [cytosol] + Cu+ [periplasm] + ADP [cytosol] + H+ [cytosol]
   Genes: copA [b0484]

24. Cuprous Oxidase (Cu+1), EC 1.16.3
   4 H+ + 4 Cu+ + O2 → 2 H2O + 4 Cu2+  (periplasm)
   Genes: cueO [b0123]

25. copper transport in via permease (no H+)
   Cu2+ [periplasm] → Cu2+ [cytosol]
   Genes: zupT [b3040]

26. Copper (Cu+2) ABC transporter (periplasm), EC 3.6.3, 3.6.3.4
   H2O [cytosol] + Cu2+ [cytosol] + ATP [cytosol] → Phosphate [cytosol] + ADP [cytosol] + H+ [cytosol] + Cu2+ [periplasm]
   Genes: zntA [b3469]

27. Cyanide sulfurtransferase (periplasmic), EC 2.8.1.1
   Hydrogen cyanide + Thiosulfate → H+ + Thiocyanate + Sulfite  (periplasm)
   Genes: pspE [b1308]

28. FMNH2-dependent monooxygenase, EC 1.14.14.5
   Isethionic acid + Reduced FMN + O2 → H2O + Glycolaldehyde + Sulfite + H+ + FMN  (cytosol)
   Genes: ssuD [b0935]

29. FMNH2-dependent monooxygenase (methanesulfonate), EC 1.14.14.34, 1.14.14.5, 1.14.14.
   O2 + methanesulfonate + Reduced FMN → H2O + Sulfite + Formaldehyde + H+ + FMN  (cytosol)
   Genes: ssuD [b0935]

30. FMNH2-dependent monooxygenase (ethanesulfonate)
   O2 + Reduced FMN + ethanesulfonate → H2O + Acetaldehyde + Sulfite + H+ + FMN  (cytosol)
   Genes: ssuD [b0935]

31. FMNH2-dependent monooxygenase (butanesulfonate), EC 1.14.14.5
   butanesulfonate + O2 + Reduced FMN → H2O + Sulfite + FMN + Butanal + H+  (cytosol)
   Genes: ssuD [b0935]

32. FMNH2-dependent monooxygenase (sulfoacetate)
   O2 + sulfoacetate + Reduced FMN → H2O + Glyoxylate + Sulfite + FMN + H+  (cytosol)
   Genes: ssuD [b0935]

33. iron transport from ferric-dicitrate via ABC system (periplasm)
   H2O [cytosol] + ATP [cytosol] + Fe(III)dicitrate [periplasm] → 2 Citrate [cytosol] + Phosphate [cytosol] + Fe3+ [cytosol] + ADP [cytosol] + H+ [cytosol]
   Genes: (fecC [b4289]) and (fecD [b4288]) and (fecB [b4290]) and (fecE [b4287])

34. ferric 2,3-dihydroxybenzoylserine transport via ABC system (periplasm)
   H2O [cytosol] + ATP [cytosol] + ferric 2,3-dihydroxybenzoylserine [periplasm] → Phosphate [cytosol] + ferric 2,3-dihydroxybenzoylserine [cytosol] + ADP [cytosol] + H+ [cytosol]
   Genes: (fepD [b0590]) and (fepG [b0589]) and (fepC [b0588]) and (fepB [b0592])

35. release of Fe(III) from ferric 2,3-dihydroxybenzoylserine
   ferric 2,3-dihydroxybenzoylserine → 2,3-dihydroxybenzoylserine + Fe3+  (cytosol)

36. ferric-dicitrate transport via ABC system (periplasm)
   H2O [cytosol] + ATP [cytosol] + Fe(III)hydroxamate [periplasm] → Phosphate [cytosol] + ADP [cytosol] + H+ [cytosol] + Fe(III)hydroxamate [cytosol]
   Genes: (fhuB [b0153]) and (fhuD [b0152]) and (fhuC [b0151])

37. Fe(III)hydroxamate reductase
   Flavin adenine dinucleotide reduced + 2 Fe(III)hydroxamate → 2 Fe2+ + Flavin adenine dinucleotide oxidized + 2 Fe(III)hydoxamate, unloaded + 2 H+  (cytosol)

38. Fe(III)hydroxamate unloaded secretion
   Fe(III)hydoxamate, unloaded [cytosol] + H+ [periplasm] → H+ [cytosol] + Fe(III)hydoxamate, unloaded [periplasm]

39. Fe(III)hydroxamate unloaded secretion (extracellular)
   H+ [periplasm] + Fe(III)hydoxamate, unloaded [periplasm] → H+ [cytosol] + Fe(III)hydoxamate, unloaded [extraorganism]

40. Fe(III) hydroxamate Fe-loading reaction (spontaneaous)
   Fe3+ + Fe(III)hydoxamate, unloaded → Fe(III)hydroxamate  (extraorganism)
   Genes: none (spontaneous)

41. Fe(III)hydroxamate reductase
   2 Fe(III)hydroxamate + Reduced FMN → 2 Fe2+ + 2 Fe(III)hydoxamate, unloaded + FMN + 2 H+  (cytosol)

42. Fe(III)hydroxamate reductase
   Reduced riboflavin + 2 Fe(III)hydroxamate → 2 Fe2+ + 2 Fe(III)hydoxamate, unloaded + Riboflavin + 2 H+  (cytosol)

43. ferrichrome transport via ABC system (periplasm), EC 3.6.3.34
   H2O [cytosol] + Ferrichrome [periplasm] + ATP [cytosol] → Phosphate [cytosol] + Ferrichrome [cytosol] + ADP [cytosol] + H+ [cytosol]
   Genes: (fhuD [b0152]) and (fhuB [b0153]) and (fhuC [b0151])

44. Ferrichrome reductase
   2 Ferrichrome + Flavin adenine dinucleotide reduced → 2 Ferrichrome minus Fe(III) + 2 Fe2+ + 2 H+ + Flavin adenine dinucleotide oxidized  (cytosol)

45. ferrichrome (minus Fe) secretion (to periplasm)
   Ferrichrome minus Fe(III) [cytosol] + H+ [periplasm] → Ferrichrome minus Fe(III) [periplasm] + H+ [cytosol]

46. ferrichrome (minus Fe) secretion (to extracellular)
   H+ [periplasm] + Ferrichrome minus Fe(III) [periplasm] → H+ [cytosol] + Ferrichrome minus Fe(III) [extraorganism]

47. ferrichrome Fe(III)-loading reaction (spontaneous)
   Fe3+ + Ferrichrome minus Fe(III) → Ferrichrome  (extraorganism)
   Genes: none (spontaneous)

48. Ferrichrome reductase
   2 Ferrichrome + Reduced FMN → 2 Ferrichrome minus Fe(III) + 2 Fe2+ + 2 H+ + FMN  (cytosol)

49. Ferrichrome reductase
   2 Ferrichrome + Reduced riboflavin → 2 Ferrichrome minus Fe(III) + 2 Fe2+ + Riboflavin + 2 H+  (cytosol)

50. Fe-enterobactin transport via ABC system (periplasm), EC 3.6.3.34
   H2O [cytosol] + ATP [cytosol] + Fe-enterobactin [periplasm] → Phosphate [cytosol] + Fe-enterobactin [cytosol] + ADP [cytosol] + H+ [cytosol]
   Genes: (fepD [b0590]) and (fepG [b0589]) and (fepC [b0588]) and (fepB [b0592])

51. Enterochelin Esterase (Fe containing)
   Fe-enterobactin + 3 H2O → Fe3+ + 3 H+ + 3 2,3-dihydroxybenzoylserine  (cytosol)
   Genes: fes [b0585]

52. Fe-enterobactin reduction (Fe(III)-unloading)
   2 Fe-enterobactin + Flavin adenine dinucleotide reduced → 2 Fe2+ + Flavin adenine dinucleotide oxidized + 2 H+ + 2 Enterochelin  (cytosol)

53. Enterochelin Esterase, EC 3.1.1
   3 H2O + Enterochelin → 3 2,3-dihydroxybenzoylserine + 3 H+  (cytosol)
   Genes: fes [b0585]

54. Fe-enterobactin reduction (Fe(III)-unloading)
   2 Fe-enterobactin + Reduced FMN → 2 Fe2+ + FMN + 2 H+ + 2 Enterochelin  (cytosol)

55. Fe-enterobactin reduction (Fe(III)-unloading)
   2 Fe-enterobactin + Reduced riboflavin → 2 Fe2+ + Riboflavin + 2 H+ + 2 Enterochelin  (cytosol)

56. enterochelin transport (secretion periplasm)
   Enterochelin [periplasm] + H+ [periplasm] → Enterochelin [extraorganism] + H+ [cytosol]

57. enterobactin Fe(III) binding (spontaneous)
   Fe3+ + Enterochelin → Fe-enterobactin  (extraorganism)
   Genes: none (spontaneous)

58. ferroxamine transport via ABC system (periplasm)
   H2O [cytosol] + ATP [cytosol] + ferroxamine [periplasm] → Phosphate [cytosol] + ADP [cytosol] + ferroxamine [cytosol] + H+ [cytosol]
   Genes: (fhuB [b0153]) and (fhuD [b0152]) and (fhuC [b0151])

59. ferroxamine reductase
   Flavin adenine dinucleotide reduced + 2 ferroxamine → 2 ferroxamine minus Fe(3) + 2 Fe2+ + 2 H+ + Flavin adenine dinucleotide oxidized  (cytosol)

60. ferroxamine (minus Fe3) secretion (to periplasm)
   ferroxamine minus Fe(3) [cytosol] + H+ [periplasm] → ferroxamine minus Fe(3) [periplasm] + H+ [cytosol]

61. ferroxamine (minus Fe3) secretion (to extracellular)
   ferroxamine minus Fe(3) [periplasm] + H+ [periplasm] → ferroxamine minus Fe(3) [extraorganism] + H+ [cytosol]

62. ferroxamine Fe3-loading reaction (spontaneous)
   ferroxamine minus Fe(3) + Fe3+ → ferroxamine  (extraorganism)
   Genes: none (spontaneous)

63. ferroxamine reductase
   Reduced FMN + 2 ferroxamine → 2 Fe2+ + 2 ferroxamine minus Fe(3) + 2 H+ + FMN  (cytosol)

64. ferroxamine reductase
   2 ferroxamine + Reduced riboflavin → 2 Fe2+ + 2 ferroxamine minus Fe(3) + Riboflavin + 2 H+  (cytosol)

65. Hydrogen sulfide oxidation
   Hydrogen sulfide + 2 O2 → Sulfate + 2 H+  (cytosol)

66. Mercury (Hg+2) ABC transporter (periplasm)
   Hg2+ [cytosol] + H2O [cytosol] + ATP [cytosol] → Phosphate [cytosol] + Hg2+ [periplasm] + ADP [cytosol] + H+ [cytosol]
   Genes: zntA [b3469]

67. mercury (Hg+2) transport out via proton antiport (periplasm)
   H+ [periplasm] + Hg2+ [cytosol] → H+ [cytosol] + Hg2+ [periplasm]
   Genes: fieF [b3915]

68. magnesium (Mg+2) transport in/out via proton antiport (periplasm)
   magnesium [periplasm] + 2 H+ [cytosol] ⇌ 2 H+ [periplasm] + magnesium [cytosol]

69. magnesium (+2) transport in via diffusion
   magnesium [periplasm] → magnesium [cytosol]
   Genes: corA [b3816]

70. Magnesium (Mg+2) ABC transporter (ubtake, periplasm), EC 3.6.3.2
   H2O [cytosol] + magnesium [periplasm] + ATP [cytosol] → magnesium [cytosol] + Phosphate [cytosol] + ADP [cytosol] + H+ [cytosol]
   Genes: mgtA [b4242]

71. molybdate transport via ABC system (periplasm), EC 3.6.3.29
   H2O [cytosol] + ATP [cytosol] + Molybdate [periplasm] → Phosphate [cytosol] + ADP [cytosol] + H+ [cytosol] + Molybdate [cytosol]
   Genes: (cysA [b2422]) and (cysP [b2425]) and (cysW [b2423]) and (cysU [b2424]) or (cysA [b2422]) and (cysW [b2423]) and (sbp [b3917]) and (cysU [b2424]) or (modB [b0764]) and (modA [b0763]) and (modC [b0765])

72. nitrious oxide transport (diffusion)
   Nitrous oxide [periplasm] ⇌ Nitrous oxide [cytosol]
   Genes: none (spontaneous)

73. sodium proton antiporter (H:NA is 1.5) (periplasm)
   3 H+ [periplasm] + 2 Sodium [cytosol] → 3 H+ [cytosol] + 2 Sodium [periplasm]
   Genes: nhaB [b1186]

74. sodium proton antiporter (H:NA is 2) (periplasm)
   Sodium [cytosol] + 2 H+ [periplasm] → Sodium [periplasm] + 2 H+ [cytosol]
   Genes: nhaA [b0019]

75. sodium transport out via proton antiport (cytoplasm to periplasm)
   Sodium [cytosol] + H+ [periplasm] → Sodium [periplasm] + H+ [cytosol]
   Genes: (mdfA [b0842]) or (chaA [b1216])

76. ammonia reversible transport (periplasm)
   Ammonium [periplasm] ⇌ Ammonium [cytosol]
   Genes: (amtB [b0451]) or (spontaneous)

77. NO transport (diffusion)
   Nitric oxide [periplasm] ⇌ Nitric oxide [cytosol]
   Genes: none (spontaneous)

78. o2 transport via diffusion (periplasm)
   O2 [periplasm] ⇌ O2 [cytosol]
   Genes: none (spontaneous)

79. phosphate reversible transport via symport (periplasm)
   H+ [periplasm] + Phosphate [periplasm] ⇌ H+ [cytosol] + Phosphate [cytosol]
   Genes: (pitA [b3493]) or (pitB [b2987])

80. phosphate transport via ABC system (uptake, periplasm), EC 3.6.3.27
   H2O [cytosol] + ATP [cytosol] + Phosphate [periplasm] → 2 Phosphate [cytosol] + ADP [cytosol] + H+ [cytosol]
   Genes: (pstB [b3725]) and (pstC [b3727]) and (pstA [b3726]) and (pstS [b3728])

81. SO2 transport via diffusion (periplasm)
   sulfur dioxide [periplasm] ⇌ sulfur dioxide [cytosol]
   Genes: none (spontaneous)

82. sulfate transport via ABC system (periplasm), EC 3.6.3.25
   H2O [cytosol] + ATP [cytosol] + Sulfate [periplasm] → Phosphate [cytosol] + Sulfate [cytosol] + ADP [cytosol] + H+ [cytosol]
   Genes: (cysA [b2422]) and (cysW [b2423]) and (sbp [b3917]) and (cysU [b2424]) or (cysP [b2425]) and (cysA [b2422]) and (cysW [b2423]) and (cysU [b2424]) or (modB [b0764]) and (modA [b0763]) and (modC [b0765])

83. thiosulfate transport via ABC system (periplasm), EC 3.6.3.25
   Thiosulfate [periplasm] + H2O [cytosol] + ATP [cytosol] → Phosphate [cytosol] + ADP [cytosol] + Thiosulfate [cytosol] + H+ [cytosol]
   Genes: (cysP [b2425]) and (cysA [b2422]) and (cysW [b2423]) and (cysU [b2424]) or (cysA [b2422]) and (cysW [b2423]) and (sbp [b3917]) and (cysU [b2424])

84. tungstate transport via ABC system (periplasm), EC 3.6.3.55
   H2O [cytosol] + ATP [cytosol] + tungstate [periplasm] → ADP [cytosol] + Phosphate [cytosol] + tungstate [cytosol] + H+ [cytosol]
   Genes: (modB [b0764]) and (modA [b0763]) and (modC [b0765])

85. Cadmium (Cd+2) ABC transporter (periplasm), EC 3.6.3.3, 3.6.3.46
   H2O [cytosol] + ATP [cytosol] + Cadmium [cytosol] → Phosphate [cytosol] + ADP [cytosol] + Cadmium [periplasm] + H+ [cytosol]
   Genes: zntA [b3469]

86. cadmium (+2) transport in via permease (no H+)
   Cadmium [periplasm] → Cadmium [cytosol]
   Genes: zupT [b3040]

87. cadmium (Cd+2) transport out via proton antiport (periplasm)
   Cadmium [cytosol] + H+ [periplasm] → H+ [cytosol] + Cadmium [periplasm]
   Genes: (zitB [b0752]) or (fieF [b3915])

88. Cobalt (Co+2) ABC transporter (periplasm)
   H2O [cytosol] + ATP [cytosol] + Co2+ [cytosol] → Phosphate [cytosol] + Co2+ [periplasm] + ADP [cytosol] + H+ [cytosol]
   Genes: zntA [b3469]

89. cobalt transport in via permease (no H+)
   Co2+ [periplasm] → Co2+ [cytosol]
   Genes: (zupT [b3040]) or (corA [b3816])

90. cobalt (Co+2) transport out via proton antiport (periplasm)
   H+ [periplasm] + Co2+ [cytosol] → H+ [cytosol] + Co2+ [periplasm]
   Genes: (fieF [b3915]) or (zitB [b0752])

91. Potassium ABC transporter (periplasm), EC 3.6.3.10, 3.6.3.12
   H2O [cytosol] + potassium [periplasm] + ATP [cytosol] → Phosphate [cytosol] + ADP [cytosol] + potassium [cytosol] + H+ [cytosol]
   Genes: (kdpA [b0698]) and (kdpC [b0696]) and (kdpB [b0697])

92. potassium transport out via proton antiport (periplasm)
   potassium [cytosol] + H+ [periplasm] → potassium [periplasm] + H+ [cytosol]
   Genes: (kefC [b0047]) or (kefB [b3350]) or (mdfA [b0842]) or (chaA [b1216])

93. potassium transport in via proton symport (periplasm)
   H+ [periplasm] + potassium [periplasm] → potassium [cytosol] + H+ [cytosol]
   Genes: (kup [b3747]) or (kch [b1250]) or (sapD [b1291]) and (trkA [b3290]) and (trkH [b3849]) or (sapD [b1291]) and (trkA [b3290]) and (trkG [b1363])

94. manganese (Mn+2) transport out via proton antiport (periplasm)
   H+ [periplasm] + Mn2+ [cytosol] → Mn2+ [periplasm] + H+ [cytosol]
   Genes: (fieF [b3915]) or (zitB [b0752])

95. manganese transport in via permease (no H+)
   Mn2+ [periplasm] → Mn2+ [cytosol]
   Genes: zupT [b3040]

96. Nickle (Ni+2) ABC transporter (periplasm), EC 3.6.3.24
   H2O [cytosol] + ATP [cytosol] + nickel [cytosol] → nickel [periplasm] + Phosphate [cytosol] + ADP [cytosol] + H+ [cytosol]
   Genes: zntA [b3469]

97. nickel (+2) transport in via permease (no H+)
   nickel [periplasm] → nickel [cytosol]
   Genes: corA [b3816]

98. nickle (Ni+2) transport out via proton antiport (periplasm)
   H+ [periplasm] + nickel [cytosol] → H+ [cytosol] + nickel [periplasm]
   Genes: (fieF [b3915]) or (zitB [b0752])

99. nickel transport via ABC system (uptake, periplasm), EC 3.6.3.24
   H2O [cytosol] + nickel [periplasm] + ATP [cytosol] → Phosphate [cytosol] + ADP [cytosol] + H+ [cytosol] + nickel [cytosol]
   Genes: (mgtA [b4242]) or (nikD [b3479]) and (nikA [b3476]) and (nikC [b3478]) and (nikB [b3477]) and (nikE [b3480])

100. nitrite transport in via proton symport, reversible (periplasm)
   H+ [periplasm] + Nitrite [periplasm] ⇌ Nitrite [cytosol] + H+ [cytosol]
   Genes: (nirC [b3367]) or (narK [b1223])

101. nitrate transport in via nitrite antiport (periplasm)
   Nitrite [cytosol] + Nitrate [periplasm] → Nitrite [periplasm] + Nitrate [cytosol]
   Genes: (narU [b1469]) or (narK [b1223])

102. Zinc (Zn+2) ABC transporter, efflux (periplasm), EC 3.6.3.5
   H2O [cytosol] + ATP [cytosol] + Zinc [cytosol] → Zinc [periplasm] + Phosphate [cytosol] + ADP [cytosol] + H+ [cytosol]
   Genes: zntA [b3469]

103. zinc transport in via permease (no H+)
   Zinc [periplasm] → Zinc [cytosol]
   Genes: zupT [b3040]

104. zinc (Zn+2) transport out via proton antiport (periplasm)
   H+ [periplasm] + Zinc [cytosol] → H+ [cytosol] + Zinc [periplasm]
   Genes: (zitB [b0752]) or (fieF [b3915])

105. zinc (Zn+2) transport via ABC system (periplasm), EC 3.6.3.5
   Zinc [periplasm] + H2O [cytosol] + ATP [cytosol] → Phosphate [cytosol] + ADP [cytosol] + Zinc [cytosol] + H+ [cytosol]
   Genes: (znuA [b1857]) and (znuC [b1858]) and (znuB [b1859])

Genes: cusB, cusC, cusA, cusF, arsC, grxB, chaA, yrbG, zntA, zitB, fieF, zupT, clcB, clcA, corA, cueO, copA, pspE, fes, ssuD, feoB, mntH, fecC, fecD, fecB, fecE, fepD, fepG, fepC, fepB, fhuB, fhuD, fhuC, kdpA, kdpC, kdpB, kup, kch, sapD, trkA, trkH, trkG, kefC, kefB, mdfA, mgtA, cysA, cysP, cysW, cysU, sbp, modB, modA, modC, nhaB, nhaA, amtB, nikD, nikA, nikC, nikB, nikE, nirC, narK, narU, pitA, pitB, pstB, pstC, pstA, pstS, znuA, znuC, znuB

Subsystem: Inorganic Ion Transport and Metabolism